One subsystem of Oxford Tomato Core Model (rtsantos3/RiceMM), a genome-scale metabolic model of an organism or community that the file does not name: 8 reactions.

- L-Malate + NAD <-> NADH + OXALACETIC_ACID + H+ in the cytoplasm. MALATE-DEH-RXN:Malate dehydrogenase (EC 1.1.1.37), no gene assigned.
- 2-KETOGLUTARATE + L-ASPARTATE <-> L-Glutamate + OXALACETIC_ACID in the cytoplasm. ASPAMINOTRANS-RXN:Aspartate aminotransferase (EC 2.6.1.1), no gene assigned.
- 2-KETOGLUTARATE + L-ASPARTATE <-> OXALACETIC_ACID + L-Glutamate in the mitochondrion. ASPAMINOTRANS-RXN:Aspartate aminotransferase (EC 2.6.1.1), no gene assigned.
- L-Malate + NAD <-> NADH + OXALACETIC_ACID + H+ in the mitochondrion. MALATE-DEH-RXN:Malate dehydrogenase (EC 1.1.1.37), no gene assigned.
- L-ASPARTATE + 2-KETOGLUTARATE <-> OXALACETIC_ACID + L-Glutamate in the plastid. ASPAMINOTRANS-RXN:Aspartate aminotransferase (EC 2.6.1.1), no gene assigned.
- L-Malate + NAD <-> H+ + OXALACETIC_ACID + NADH in the plastid. MALATE-DEH-RXN:Malate dehydrogenase (EC 1.1.1.37), no gene assigned.
- L-ASPARTATE + 2-KETOGLUTARATE <-> OXALACETIC_ACID + L-Glutamate in the peroxisome. ASPAMINOTRANS-RXN:Aspartate aminotransferase (EC 2.6.1.1), no gene assigned.
- L-Malate + NAD <-> H+ + NADH + OXALACETIC_ACID in the peroxisome. MALATE-DEH-RXN:Malate dehydrogenase (EC 1.1.1.37), no gene assigned.

Subsystem: aspartate degradation II